Phenylalanine metabolism in Neisseria meningitidis LNP21362
Subsystem of 1386087.3 (emmamglass/PATHGENN), a genome-scale metabolic model of Neisseria meningitidis LNP21362. It holds 6 reactions and 10 genes.
The model file names no subsystems; reactions are grouped by the subsystem or pathway that their identifiers have in BiGG, VMH, KEGG or MetaCyc, so a group may be only a fragment of its pathway.
The model names genes by KEGG entries, such as pmut:DPM13_18890. These are probably homologs, not this organism's own genes.

- Phenylpyruvate + L-Glutamate ⇌ L-Phenylalanine + 2-Oxoglutarate in the cytosol. Phenylalanine Transaminase (EC 2.6.1.1, 2.6.1.5, 2.6.1.57), encoded by pmut:DPM13_18890 or nme:NMB0540 or nme:NMB1582 or nme:NMB1678.
- 2-Phenylacetamide + H2O + H+ ⇌ PACT + NH3 in the cytosol. 2-phenylacetamide amidohydrolase (EC 3.5.1.4), encoded by vei:Veis_0353 or lagg:B0E33_10030.
- ATP + CoA + PACT → Phenylacetyl-CoA + PPi + AMP + 2 H+ in the cytosol. Phenylacetate-Coa Ligase (EC 6.2.1.30), encoded by dwd:DSCW_47150.
- Phenethylamine + H2O + O2 → alpha-Tolualdehyde + NH3 + H2O2 in the cytosol. Aminephen-Rxn.P (EC 1.4.3.21, 1.4.3.4, 1.4.3.6), encoded by bgz:XH91_30775.
- (3S)-3-Hydroxyadipyl-CoA ⇌ 5-Carboxy-2-pentenoyl-CoA + H2O in the cytosol. 2,3-Dehydroadipyl-Coa Hydratase (EC 4.2.1.17), encoded by dex:HWD60_13890.
- Caffeoyl-CoA + S-Adenosyl-L-methionine ⇌ Feruloyl-CoA + S-Adenosyl-homocysteine + H+ in the cytosol. Caffeoyl-CoA O-methyltransferase (EC 2.1.1.104), encoded by npu:Npun_R3683.